Novobiocin biosynthesis in Stenotrophomonas maltophilia (strain K279a)
Subsystem of Path2Models BMID000000141348, a genome-scale metabolic model of Stenotrophomonas maltophilia (strain K279a). It holds 2 reactions and 6 genes.
The model assigns no subsystems; reactions are grouped by the KEGG pathway of their KEGG reaction, so a group may be only a fragment of its pathway. Arrows are two-way because the pipeline did not curate directions.

- 2-oxoglutarate + L-tyrosine zwitterion <=> 3-(4-hydroxyphenyl)pyruvate + L-glutamate in the intracellular. L-tyrosine:2-oxoglutarate aminotransferase (EC 2.6.1.1, 2.6.1.5, 2.6.1.57, 2.6.1.9), encoded by Smlt2164 or Smlt3143 or Smlt0048 or MetaCyc_GJE8_45_MONOMER.
- prephenate + NAD(+) <=> NADH(2-) + CO(2) + 3-(4-hydroxyphenyl)pyruvate in the intracellular. Prephenate:NAD+ oxidoreductase(decarboxylating) (EC 1.3.1.12, 1.3.1.43, 1.3.1.52), encoded by Smlt1998 or MetaCyc_GJE8_1950_MONOMER.